AGORA2 Enterococcus faecium E4389: Vitamin B2 metabolism
Organism: Enterococcus faecium E4389
4 reactions and 6 genes.

reaction | equation | compartment | EC | gene rule | PMID
FERO: Ferroxidase | 4 Fe2+ + 4 H+ + O2 → 4 Fe3+ + 2 H2O | cytosol | 1.16.3.1 | OM9_RS17205 or OM9_RS15080 | -
GTPDPK: GTP diphosphokinase | ATP + GTP → AMP + Guanosine 3-diphosphate 5-triphosphate + H+ | cytosol | 2.7.6.5 | (OM9_RS18015 or OM9_RS12600) or OM9_RS12715 | -
RBFK: Riboflavin Kinase | ATP + Riboflavin → ADP + FMN + H+ | cytosol | 2.7.1.26 | 1138934.3.701_17_19.peg | -
FMNAT: FMN Adenylyltransferase | ATP + FMN + H+ → FAD + Diphosphate | cytosol | 2.7.7.2 | 1138934.3.701_17_19.peg | -